AGORA2 Escherichia coli KTE225: Transport, periplasmatic (part 6 of 6)
Organism: Escherichia coli KTE225
1153 reactions.

reaction | equation | compartment | EC | gene rule | PMID
Sb_Y (Intermediate Of M4) diffusion extracellular to periplasm | Sb_Y (Intermediate Of M4) [extracellular space] <-> Sb_Y (Intermediate Of M4) [periplasm] | several | - | - | -
SCH 488128 diffusion extracellular to periplasm | SCH 488128 [extracellular space] <-> SCH 488128 [periplasm] | several | - | - | -
Glucuronate transport in via proton symport SCH 488128, periplasmatic | H+ [periplasm] + SCH 488128 [periplasm] -> H+ [cytosol] + SCH 488128 [cytosol] | several | - | - | -
SCH 57871 Glucuronide diffusion extracellular to periplasm | SCH 57871 Glucuronide [extracellular space] <-> SCH 57871 Glucuronide [periplasm] | several | - | - | -
Glucuronate transport in via proton symport SCH 57871 Glucuronide, periplasmatic | H+ [periplasm] + SCH 57871 Glucuronide [periplasm] -> H+ [cytosol] + SCH 57871 Glucuronide [cytosol] | several | - | - | -
beta-glucuronidase reaction product export SCH 57871, periplasmatic | SCH 57871 [cytosol] -> SCH 57871 [periplasm] | several | - | - | -
SCH 57871 diffusion extracellular to periplasm | SCH 57871 [extracellular space] <-> SCH 57871 [periplasm] | several | - | - | -
selenite diffusion extracellular to periplasm | selenite [extracellular space] <-> selenite [periplasm] | several | - | - | -
selenate diffusion extracellular to periplasm | selenate [extracellular space] <-> selenate [periplasm] | several | - | - | -
D-serine diffusion extracellular to periplasm | D-serine [extracellular space] <-> D-serine [periplasm] | several | - | - | -
d_Serine transport via proton symport, periplasmatic | H+ [periplasm] + D-serine [periplasm] <-> H+ [cytosol] + D-serine [cytosol] | several | - | - | -
L-serine diffusion extracellular to periplasm | L-serine [extracellular space] <-> L-serine [periplasm] | several | - | - | -
Major Facilitator (Mfs) Tcdb:2.A.18.8.1, periplasmatic | H+ [periplasm] + L-serine [periplasm] -> H+ [cytosol] + L-serine [cytosol] | several | - | - | -
Major Facilitator (Mfs) Tcdb:2.A.1.44.1, periplasmatic | L-serine [periplasm] <-> L-serine [cytosol] | several | - | - | -
Nw 1689 Acyl Glucuronide diffusion extracellular to periplasm | Nw 1689 Acyl Glucuronide [extracellular space] <-> Nw 1689 Acyl Glucuronide [periplasm] | several | - | - | -
Glucuronate transport in via proton symport Nw 1689 Acyl Glucuronide, periplasmatic | H+ [periplasm] + Nw 1689 Acyl Glucuronide [periplasm] -> H+ [cytosol] + Nw 1689 Acyl Glucuronide [cytosol] | several | - | - | -
beta-glucuronidase reaction product export Nw 1689 (N-Dealkylated Safinamide), periplasmatic | Nw 1689 (N-Dealkylated Safinamide) [cytosol] -> Nw 1689 (N-Dealkylated Safinamide) [periplasm] | several | - | - | -
Nw 1689 (N-Dealkylated Safinamide) diffusion extracellular to periplasm | Nw 1689 (N-Dealkylated Safinamide) [extracellular space] <-> Nw 1689 (N-Dealkylated Safinamide) [periplasm] | several | - | - | -
Sulfathiazole Glucuronide diffusion extracellular to periplasm | Sulfathiazole Glucuronide [extracellular space] <-> Sulfathiazole Glucuronide [periplasm] | several | - | - | -
Glucuronate transport in via proton symport Sulfathiazole Glucuronide, periplasmatic | H+ [periplasm] + Sulfathiazole Glucuronide [periplasm] -> H+ [cytosol] + Sulfathiazole Glucuronide [cytosol] | several | - | - | -
beta-glucuronidase reaction product export Sulfathiazole, periplasmatic | Sulfathiazole [cytosol] -> Sulfathiazole [periplasm] | several | - | - | -
Sulfathiazole diffusion extracellular to periplasm | Sulfathiazole [extracellular space] <-> Sulfathiazole [periplasm] | several | - | - | -
Siroheme diffusion extracellular to periplasm | Siroheme [extracellular space] <-> Siroheme [periplasm] | several | - | - | -
Siroheme transport via ABC system, periplasmatic | ATP [cytosol] + H2O [cytosol] + Siroheme [periplasm] -> ADP [cytosol] + H+ [cytosol] + phosphate [cytosol] + Siroheme [cytosol] | several | - | - | -
simvastatin-acyl-glucuronide diffusion extracellular to periplasm | simvastatin-acyl-glucuronide [extracellular space] <-> simvastatin-acyl-glucuronide [periplasm] | several | - | - | -
Glucuronate transport in via proton symport simvastatin-acyl-glucuronide, periplasmatic | H+ [periplasm] + simvastatin-acyl-glucuronide [periplasm] -> H+ [cytosol] + simvastatin-acyl-glucuronide [cytosol] | several | - | - | -
2-Sulfamoylacetylphenol Glucuronide diffusion extracellular to periplasm | 2-Sulfamoylacetylphenol Glucuronide [extracellular space] <-> 2-Sulfamoylacetylphenol Glucuronide [periplasm] | several | - | - | -
Glucuronate transport in via proton symport 2-Sulfamoylacetylphenol Glucuronide, periplasmatic | H+ [periplasm] + 2-Sulfamoylacetylphenol Glucuronide [periplasm] -> H+ [cytosol] + 2-Sulfamoylacetylphenol Glucuronide [cytosol] | several | - | - | -
beta-glucuronidase reaction product export 2-Sulfamoylacetylphenol, periplasmatic | 2-Sulfamoylacetylphenol [cytosol] -> 2-Sulfamoylacetylphenol [periplasm] | several | - | - | -
2-Sulfamoylacetylphenol diffusion extracellular to periplasm | 2-Sulfamoylacetylphenol [extracellular space] <-> 2-Sulfamoylacetylphenol [periplasm] | several | - | - | -
beta-glucuronidase reaction product export simvastatin dihydroxy acid form, periplasmatic | simvastatin dihydroxy acid form [cytosol] -> simvastatin dihydroxy acid form [periplasm] | several | - | - | -
simvastatin dihydroxy acid form diffusion extracellular to periplasm | simvastatin dihydroxy acid form [extracellular space] <-> simvastatin dihydroxy acid form [periplasm] | several | - | - | -
SN38 glucuronide diffusion extracellular to periplasm | SN38 glucuronide [extracellular space] <-> SN38 glucuronide [periplasm] | several | - | - | -
Glucuronate transport in via proton symport SN38 glucuronide, periplasmatic | H+ [periplasm] + SN38 glucuronide [periplasm] -> H+ [cytosol] + SN38 glucuronide [cytosol] | several | - | - | -
beta-glucuronidase reaction product export SN-38 (active metabolite of irinotecan), periplasmatic | SN-38 [cytosol] -> SN-38 [periplasm] | several | - | - | -
SN-38 diffusion extracellular to periplasm | SN-38 [extracellular space] <-> SN-38 [periplasm] | several | - | - | -
sulfate diffusion extracellular to periplasm | sulfate [extracellular space] <-> sulfate [periplasm] | several | - | - | -
sulfate transport in via proton symport, periplasmatic | H+ [periplasm] + sulfate [periplasm] <-> H+ [cytosol] + sulfate [cytosol] | several | - | - | -
sulfate transport via ABC system, periplasmatic | ATP [cytosol] + H2O [cytosol] + sulfate [periplasm] -> ADP [cytosol] + H+ [cytosol] + phosphate [cytosol] + sulfate [cytosol] | several | 3.6.3.25 | - | -
Spermidine diffusion extracellular to periplasm | Spermidine [extracellular space] <-> Spermidine [periplasm] | several | - | - | -
spermidine transport via ABC system, periplasmatic | ATP [cytosol] + H2O [cytosol] + Spermidine [periplasm] -> ADP [cytosol] + H+ [cytosol] + phosphate [cytosol] + Spermidine [cytosol] | several | 3.6.3.31 | - | -
Sulfinpyrazone Glucuronide diffusion extracellular to periplasm | Sulfinpyrazone Glucuronide [extracellular space] <-> Sulfinpyrazone Glucuronide [periplasm] | several | - | - | -
Glucuronate transport in via proton symport Sulfinpyrazone Glucuronide, periplasmatic | H+ [periplasm] + Sulfinpyrazone Glucuronide [periplasm] -> H+ [cytosol] + Sulfinpyrazone Glucuronide [cytosol] | several | - | - | -
Sulfinpyrazone Sulfone Glucuronide diffusion extracellular to periplasm | Sulfinpyrazone Sulfone Glucuronide [extracellular space] <-> Sulfinpyrazone Sulfone Glucuronide [periplasm] | several | - | - | -
Glucuronate transport in via proton symport Sulfinpyrazone Sulfone Glucuronide, periplasmatic | H+ [periplasm] + Sulfinpyrazone Sulfone Glucuronide [periplasm] -> H+ [cytosol] + Sulfinpyrazone Sulfone Glucuronide [cytosol] | several | - | - | -
beta-glucuronidase reaction product export Sulfinpyrazone Sulfone, periplasmatic | Sulfinpyrazone Sulfone [cytosol] -> Sulfinpyrazone Sulfone [periplasm] | several | - | - | -
Sulfinpyrazone Sulfone diffusion extracellular to periplasm | Sulfinpyrazone Sulfone [extracellular space] <-> Sulfinpyrazone Sulfone [periplasm] | several | - | - | -
beta-glucuronidase reaction product export Sulfinpyrazone, periplasmatic | Sulfinpyrazone [cytosol] -> Sulfinpyrazone [periplasm] | several | - | - | -
Sulfinpyrazone diffusion extracellular to periplasm | Sulfinpyrazone [extracellular space] <-> Sulfinpyrazone [periplasm] | several | - | - | -
Sitagliptin M3 (Ether Glucuronide Conjugate Of A Hydroxylated Derivative) diffusion extracellular to periplasm | Sitagliptin M3 (Ether Glucuronide Conjugate Of A Hydroxylated Derivative) [extracellular space] <-> Sitagliptin M3 (Ether Glucuronide Conjugate Of A Hydroxylated Derivative) [periplasm] | several | - | - | -
Glucuronate transport in via proton symport Sitagliptin M3 (Ether Glucuronide Conjugate Of A Hydroxylated Derivative), periplasm... <Preview truncated at 128 characters> | H+ [periplasm] + Sitagliptin M3 (Ether Glucuronide Conjugate Of A Hydroxylated Derivative) [periplasm] -> H+ [cytosol] + Sitagliptin M3 (Ether Glucuronide Conjugate Of A Hydroxylated Derivative) [cytosol] | several | - | - | -
Sitagliptin M4 (N-Carbomyl Glucuronide Conjugate) diffusion extracellular to periplasm | Sitagliptin M4 (N-Carbomyl Glucuronide Conjugate) [extracellular space] <-> Sitagliptin M4 (N-Carbomyl Glucuronide Conjugate) [periplasm] | several | - | - | -
Glucuronate transport in via proton symport Sitagliptin M4 (N-Carbomyl Glucuronide Conjugate), periplasmatic | H+ [periplasm] + Sitagliptin M4 (N-Carbomyl Glucuronide Conjugate) [periplasm] -> H+ [cytosol] + Sitagliptin M4 (N-Carbomyl Glucuronide Conjugate) [cytosol] | several | - | - | -
beta-glucuronidase reaction product export Sitagliptin, periplasmatic | Sitagliptin [cytosol] -> Sitagliptin [periplasm] | several | - | - | -
Sitagliptin diffusion extracellular to periplasm | Sitagliptin [extracellular space] <-> Sitagliptin [periplasm] | several | - | - | -
Sucrose diffusion extracellular to periplasm | Sucrose [extracellular space] <-> Sucrose [periplasm] | several | - | - | -
sucrose transport via PEP:Pyr PTS, periplasmatic | Phosphoenolpyruvate [cytosol] + Sucrose [periplasm] -> Pyruvate [cytosol] + Sucrose 6-phosphate [cytosol] | several | - | - | -
sulfoacetate diffusion extracellular to periplasm | sulfoacetate [extracellular space] <-> sulfoacetate [periplasm] | several | - | - | -
sulfoacetate transport via ABC system, periplasmatic | ATP [cytosol] + H2O [cytosol] + sulfoacetate [periplasm] -> ADP [cytosol] + H+ [cytosol] + phosphate [cytosol] + sulfoacetate [cytosol] | several | - | - | -
S-4-Hydroxywarfarin Glucuronate diffusion extracellular to periplasm | S-4-Hydroxywarfarin Glucuronate [extracellular space] <-> S-4-Hydroxywarfarin Glucuronate [periplasm] | several | - | - | -
Glucuronate transport in via proton symport S-4-Hydroxywarfarin Glucuronate, periplasmatic | S-4-Hydroxywarfarin Glucuronate [periplasm] + H+ [periplasm] -> S-4-Hydroxywarfarin Glucuronate [cytosol] + H+ [cytosol] | several | - | - | -
beta-glucuronidase reaction product export S-4-Hydroxywarfarin, periplasmatic | S-4-Hydroxywarfarin [cytosol] -> S-4-Hydroxywarfarin [periplasm] | several | - | - | -
S-4-Hydroxywarfarin diffusion extracellular to periplasm | S-4-Hydroxywarfarin [extracellular space] <-> S-4-Hydroxywarfarin [periplasm] | several | - | - | -
S-6-Hydroxywarfarin Glucuronate diffusion extracellular to periplasm | S-6-Hydroxywarfarin Glucuronate [extracellular space] <-> S-6-Hydroxywarfarin Glucuronate [periplasm] | several | - | - | -
Glucuronate transport in via proton symport S-6-Hydroxywarfarin Glucuronate, periplasmatic | S-6-Hydroxywarfarin Glucuronate [periplasm] + H+ [periplasm] -> S-6-Hydroxywarfarin Glucuronate [cytosol] + H+ [cytosol] | several | - | - | -
beta-glucuronidase reaction product export S-6-Hydroxywarfarin, periplasmatic | S-6-Hydroxywarfarin [cytosol] -> S-6-Hydroxywarfarin [periplasm] | several | - | - | -
S-6-Hydroxywarfarin diffusion extracellular to periplasm | S-6-Hydroxywarfarin [extracellular space] <-> S-6-Hydroxywarfarin [periplasm] | several | - | - | -
D-Tagaturonate diffusion extracellular to periplasm | D-Tagaturonate [extracellular space] <-> D-Tagaturonate [periplasm] | several | - | - | -
D-Tagaturonate transport via ABC system, periplasmatic | ATP [cytosol] + H2O [cytosol] + D-Tagaturonate [periplasm] -> ADP [cytosol] + H+ [cytosol] + phosphate [cytosol] + D-Tagaturonate [cytosol] | several | - | - | -
N-(2-Methyl-3-Chlorophenyl)-Anthranilic Acid diffusion extracellular to periplasm | N-(2-Methyl-3-Chlorophenyl)-Anthranilic Acid [extracellular space] <-> N-(2-Methyl-3-Chlorophenyl)-Anthranilic Acid [periplasm] | several | - | - | -
Glucuronate transport in via proton symport N-(2-Methyl-3-Chlorophenyl)-Anthranilic Acid, periplasmatic | H+ [periplasm] + N-(2-Methyl-3-Chlorophenyl)-Anthranilic Acid [periplasm] -> H+ [cytosol] + N-(2-Methyl-3-Chlorophenyl)-Anthranilic Acid [cytosol] | several | - | - | -
Taurine diffusion extracellular to periplasm | Taurine [extracellular space] <-> Taurine [periplasm] | several | - | - | -
taurine transport via ABC system, periplasmatic | ATP [cytosol] + H2O [cytosol] + Taurine [periplasm] -> ADP [cytosol] + H+ [cytosol] + phosphate [cytosol] + Taurine [cytosol] | several | 3.6.3.36 | - | -
Taurocholate diffusion extracellular to periplasm | taurocholate [extracellular space] <-> taurocholate [periplasm] | several | - | - | -
taurochenodeoxycholate diffusion extracellular to periplasm | taurochenodeoxycholate [extracellular space] <-> taurochenodeoxycholate [periplasm] | several | - | - | -
Taurodeoxycholic acid diffusion extracellular to periplasm | Taurodeoxycholic acid [extracellular space] <-> Taurodeoxycholic acid [periplasm] | several | - | - | -
Troglitazone Glucuronide diffusion extracellular to periplasm | Troglitazone Glucuronide [extracellular space] <-> Troglitazone Glucuronide [periplasm] | several | - | - | -
Glucuronate transport in via proton symport Troglitazone Glucuronide, periplasmatic | H+ [periplasm] + Troglitazone Glucuronide [periplasm] -> H+ [cytosol] + Troglitazone Glucuronide [cytosol] | several | - | - | -
beta-glucuronidase reaction product export Troglitazone, periplasmatic | Troglitazone [cytosol] -> Troglitazone [periplasm] | several | - | - | -
Troglitazone diffusion extracellular to periplasm | Troglitazone [extracellular space] <-> Troglitazone [periplasm] | several | - | - | -
Tetrahydrofolate secretion, periplasmatic | 5,6,7,8-Tetrahydrofolate [cytosol] -> 5,6,7,8-Tetrahydrofolate [periplasm] | several | - | - | -
5,6,7,8-Tetrahydrofolate diffusion extracellular to periplasm | 5,6,7,8-Tetrahydrofolate [extracellular space] <-> 5,6,7,8-Tetrahydrofolate [periplasm] | several | - | - | -
Thiamin diffusion extracellular to periplasm | Thiamin [extracellular space] <-> Thiamin [periplasm] | several | - | - | -
thiamine transport via ABC system, periplasmatic | ATP [cytosol] + H2O [cytosol] + Thiamin [periplasm] -> ADP [cytosol] + H+ [cytosol] + phosphate [cytosol] + Thiamin [cytosol] | several | - | - | -
Thiamine export via diffusion, periplasmatic | Thiamin [cytosol] -> Thiamin [periplasm] | several | - | - | -
L-threonine diffusion extracellular to periplasm | L-threonine [extracellular space] <-> L-threonine [periplasm] | several | - | - | -
L-threonine reversible transport via proton symport, periplasmatic | H+ [periplasm] + L-threonine [periplasm] <-> H+ [cytosol] + L-threonine [cytosol] | several | - | - | -
beta-glucuronidase reaction product export thiomethyl-sulphoxide-conjugate-acetaminophen, periplasmatic | thiomethyl-sulphoxide-conjugate-acetaminophen [cytosol] -> thiomethyl-sulphoxide-conjugate-acetaminophen [periplasm] | several | - | - | -
thiomethyl-sulphoxide-conjugate-acetaminophen diffusion extracellular to periplasm | thiomethyl-sulphoxide-conjugate-acetaminophen [extracellular space] <-> thiomethyl-sulphoxide-conjugate-acetaminophen [periplasm] | several | - | - | -
Thymidine diffusion extracellular to periplasm | Thymidine [extracellular space] <-> Thymidine [periplasm] | several | - | - | -
Thymidine Transport in via Proton Symport Reversible, periplasmatic | H+ [periplasm] + Thymidine [periplasm] <-> H+ [cytosol] + Thymidine [cytosol] | several | - | - | -
Thymidine Transport in via Sodium Symport, periplasmatic | Sodium [periplasm] + Thymidine [periplasm] -> Sodium [cytosol] + Thymidine [cytosol] | several | - | - | -
beta-glucuronidase reaction product export Tolfenamic Acid 1A, periplasmatic | Tolfenamic Acid 1A [cytosol] -> Tolfenamic Acid 1A [periplasm] | several | - | - | -
Tolfenamic Acid 1A diffusion extracellular to periplasm | Tolfenamic Acid 1A [extracellular space] <-> Tolfenamic Acid 1A [periplasm] | several | - | - | -
beta-glucuronidase reaction product export Tolfenamic Acid 1B, periplasmatic | Tolfenamic Acid 1B [cytosol] -> Tolfenamic Acid 1B [periplasm] | several | - | - | -
Tolfenamic Acid 1B diffusion extracellular to periplasm | Tolfenamic Acid 1B [extracellular space] <-> Tolfenamic Acid 1B [periplasm] | several | - | - | -
beta-glucuronidase reaction product export Tolfenamic Acid 1X, periplasmatic | Tolfenamic Acid 1X [cytosol] -> Tolfenamic Acid 1X [periplasm] | several | - | - | -
Tolfenamic Acid 1X diffusion extracellular to periplasm | Tolfenamic Acid 1X [extracellular space] <-> Tolfenamic Acid 1X [periplasm] | several | - | - | -
beta-glucuronidase reaction product export Tolfenamic Acid 2A, periplasmatic | Tolfenamic Acid 2A [cytosol] -> Tolfenamic Acid 2A [periplasm] | several | - | - | -
Tolfenamic Acid 2A diffusion extracellular to periplasm | Tolfenamic Acid 2A [extracellular space] <-> Tolfenamic Acid 2A [periplasm] | several | - | - | -
beta-glucuronidase reaction product export Tolfenamic Acid 2, periplasmatic | Tolfenamic Acid 2 [cytosol] -> Tolfenamic Acid 2 [periplasm] | several | - | - | -
Tolfenamic Acid 2 diffusion extracellular to periplasm | Tolfenamic Acid 2 [extracellular space] <-> Tolfenamic Acid 2 [periplasm] | several | - | - | -
beta-glucuronidase reaction product export Tolfenamic Acid 3, periplasmatic | Tolfenamic Acid 3 [cytosol] -> Tolfenamic Acid 3 [periplasm] | several | - | - | -
Tolfenamic Acid 3 diffusion extracellular to periplasm | Tolfenamic Acid 3 [extracellular space] <-> Tolfenamic Acid 3 [periplasm] | several | - | - | -
beta-glucuronidase reaction product export Tolfenamic Acid 4, periplasmatic | Tolfenamic Acid 4 [cytosol] -> Tolfenamic Acid 4 [periplasm] | several | - | - | -
Tolfenamic Acid 4 diffusion extracellular to periplasm | Tolfenamic Acid 4 [extracellular space] <-> Tolfenamic Acid 4 [periplasm] | several | - | - | -
N-(2-Hydroxymethyl-3-Chlorophenyl)-Anthranilic Acid  diffusion extracellular to periplasm | N-(2-Hydroxymethyl-3-Chlorophenyl)-Anthranilic Acid [extracellular space] <-> N-(2-Hydroxymethyl-3-Chlorophenyl)-Anthranilic Acid [periplasm] | several | - | - | -
Glucuronate transport in via proton symport N-(2-Hydroxymethyl-3-Chlorophenyl)-Anthranilic Acid, periplasmatic | H+ [periplasm] + N-(2-Hydroxymethyl-3-Chlorophenyl)-Anthranilic Acid [periplasm] -> H+ [cytosol] + N-(2-Hydroxymethyl-3-Chlorophenyl)-Anthranilic Acid [cytosol] | several | - | - | -
N-(2-Hydroxymethyl-3-Chloro-4-Hydroxyphenyl)-Anthranilic Acid  diffusion extracellular to periplasm | N-(2-Hydroxymethyl-3-Chloro-4-Hydroxyphenyl)-Anthranilic Acid [extracellular space] <-> N-(2-Hydroxymethyl-3-Chloro-4-Hydroxyphenyl)-Anthranilic Acid [periplasm] | several | - | - | -
Glucuronate transport in via proton symport N-(2-Hydroxymethyl-3-Chloro-4-Hydroxyphenyl)-Anthranilic Acid, periplasmatic | H+ [periplasm] + N-(2-Hydroxymethyl-3-Chloro-4-Hydroxyphenyl)-Anthranilic Acid [periplasm] -> H+ [cytosol] + N-(2-Hydroxymethyl-3-Chloro-4-Hydroxyphenyl)-Anthranilic Acid [cytosol] | several | - | - | -
N-(2-Formyl-3-Chlorophenyl) Anthranilic Acid  diffusion extracellular to periplasm | N-(2-Formyl-3-Chlorophenyl) Anthranilic Acid [extracellular space] <-> N-(2-Formyl-3-Chlorophenyl) Anthranilic Acid [periplasm] | several | - | - | -
Glucuronate transport in via proton symport N-(2-Formyl-3-Chlorophenyl) Anthranilic Acid, periplasmatic | H+ [periplasm] + N-(2-Formyl-3-Chlorophenyl) Anthranilic Acid [periplasm] -> H+ [cytosol] + N-(2-Formyl-3-Chlorophenyl) Anthranilic Acid [cytosol] | several | - | - | -
Tolfenamic Acid M4A diffusion extracellular to periplasm | Tolfenamic Acid M4A [extracellular space] <-> Tolfenamic Acid M4A [periplasm] | several | - | - | -
Glucuronate transport in via proton symport Tolfenamic Acid M4A, periplasmatic | H+ [periplasm] + Tolfenamic Acid M4A [periplasm] -> H+ [cytosol] + Tolfenamic Acid M4A [cytosol] | several | - | - | -
N-(2-Methyl-3- Chloro-4-Hydroxyphenyl)-Anthranilic Acid  diffusion extracellular to periplasm | N-(2-Methyl-3- Chloro-4-Hydroxyphenyl)-Anthranilic Acid [extracellular space] <-> N-(2-Methyl-3- Chloro-4-Hydroxyphenyl)-Anthranilic Acid [periplasm] | several | - | - | -
Glucuronate transport in via proton symport N-(2-Methyl-3- Chloro-4-Hydroxyphenyl)-Anthranilic Acid, periplasmatic | H+ [periplasm] + N-(2-Methyl-3- Chloro-4-Hydroxyphenyl)-Anthranilic Acid [periplasm] -> H+ [cytosol] + N-(2-Methyl-3- Chloro-4-Hydroxyphenyl)-Anthranilic Acid [cytosol] | several | - | - | -
Tolfenamic Acid M5A diffusion extracellular to periplasm | Tolfenamic Acid M5A [extracellular space] <-> Tolfenamic Acid M5A [periplasm] | several | - | - | -
Glucuronate transport in via proton symport Tolfenamic Acid M5A, periplasmatic | H+ [periplasm] + Tolfenamic Acid M5A [periplasm] -> H+ [cytosol] + Tolfenamic Acid M5A [cytosol] | several | - | - | -
Tolfenamic Acid M5B diffusion extracellular to periplasm | Tolfenamic Acid M5B [extracellular space] <-> Tolfenamic Acid M5B [periplasm] | several | - | - | -
Glucuronate transport in via proton symport Tolfenamic Acid M5B, periplasmatic | H+ [periplasm] + Tolfenamic Acid M5B [periplasm] -> H+ [cytosol] + Tolfenamic Acid M5B [cytosol] | several | - | - | -
N-(2-Methyl-3-Chloro-5-Hydroxyphenyl)-Anthranilic Acid  diffusion extracellular to periplasm | N-(2-Methyl-3-Chloro-5-Hydroxyphenyl)-Anthranilic Acid [extracellular space] <-> N-(2-Methyl-3-Chloro-5-Hydroxyphenyl)-Anthranilic Acid [periplasm] | several | - | - | -
Glucuronate transport in via proton symport N-(2-Methyl-3-Chloro-5-Hydroxyphenyl)-Anthranilic Acid, periplasmatic | H+ [periplasm] + N-(2-Methyl-3-Chloro-5-Hydroxyphenyl)-Anthranilic Acid [periplasm] -> H+ [cytosol] + N-(2-Methyl-3-Chloro-5-Hydroxyphenyl)-Anthranilic Acid [cytosol] | several | - | - | -
beta-glucuronidase reaction product export N-(2-Methyl-3-Chloro-5-Hydroxyphenyl)-Anthranilic Acid, periplasmatic | N-(2-Methyl-3-Chloro-5-Hydroxyphenyl)-Anthranilic Acid [cytosol] -> N-(2-Methyl-3-Chloro-5-Hydroxyphenyl)-Anthranilic Acid [periplasm] | several | - | - | -
N-(2-Carboxy-3-Chlorophenyl)-Anthranilic Acid  diffusion extracellular to periplasm | N-(2-Carboxy-3-Chlorophenyl)-Anthranilic Acid [extracellular space] <-> N-(2-Carboxy-3-Chlorophenyl)-Anthranilic Acid [periplasm] | several | - | - | -
Glucuronate transport in via proton symport N-(2-Carboxy-3-Chlorophenyl)-Anthranilic Acid, periplasmatic | H+ [periplasm] + N-(2-Carboxy-3-Chlorophenyl)-Anthranilic Acid [periplasm] -> H+ [cytosol] + N-(2-Carboxy-3-Chlorophenyl)-Anthranilic Acid [cytosol] | several | - | - | -
N-(2-Methyl-3-Chloro-4-Metoxyphenyl)-Anthranilic Acid  diffusion extracellular to periplasm | N-(2-Methyl-3-Chloro-4-Metoxyphenyl)-Anthranilic Acid [extracellular space] <-> N-(2-Methyl-3-Chloro-4-Metoxyphenyl)-Anthranilic Acid [periplasm] | several | - | - | -
Glucuronate transport in via proton symport N-(2-Methyl-3-Chloro-4-Metoxyphenyl)-Anthranilic Acid, periplasmatic | H+ [periplasm] + N-(2-Methyl-3-Chloro-4-Metoxyphenyl)-Anthranilic Acid [periplasm] -> H+ [cytosol] + N-(2-Methyl-3-Chloro-4-Metoxyphenyl)-Anthranilic Acid [cytosol] | several | - | - | -
beta-glucuronidase reaction product export Tolfenamic Acid, periplasmatic | Tolfenamic Acid [cytosol] -> Tolfenamic Acid [periplasm] | several | - | - | -
Tolfenamic Acid diffusion extracellular to periplasm | Tolfenamic Acid [extracellular space] <-> Tolfenamic Acid [periplasm] | several | - | - | -
Telmisartan Glucuronide diffusion extracellular to periplasm | Telmisartan Glucuronide [extracellular space] <-> Telmisartan Glucuronide [periplasm] | several | - | - | -
Glucuronate transport in via proton symport Telmisartan Glucuronide, periplasmatic | H+ [periplasm] + Telmisartan Glucuronide [periplasm] -> H+ [cytosol] + Telmisartan Glucuronide [cytosol] | several | - | - | -
beta-glucuronidase reaction product export Telmisartan, periplasmatic | Telmisartan [cytosol] -> Telmisartan [periplasm] | several | - | - | -
Telmisartan diffusion extracellular to periplasm | Telmisartan [extracellular space] <-> Telmisartan [periplasm] | several | - | - | -
beta-glucuronidase reaction product export thiomethyl-conjugate-acetaminophen, periplasmatic | thiomethyl-conjugate-acetaminophen [cytosol] -> thiomethyl-conjugate-acetaminophen [periplasm] | several | - | - | -
thiomethyl-conjugate-acetaminophen diffusion extracellular to periplasm | thiomethyl-conjugate-acetaminophen [extracellular space] <-> thiomethyl-conjugate-acetaminophen [periplasm] | several | - | - | -
Trimethylamine N-oxide diffusion extracellular to periplasm | Trimethylamine N-oxide [extracellular space] <-> Trimethylamine N-oxide [periplasm] | several | - | - | -
trimethylamine diffusion extracellular to periplasm | trimethylamine [extracellular space] <-> trimethylamine [periplasm] | several | - | - | -
Tolcapone N-Acetyl Amino Glucuronide diffusion extracellular to periplasm | Tolcapone N-Acetyl Amino Glucuronide [extracellular space] <-> Tolcapone N-Acetyl Amino Glucuronide [periplasm] | several | - | - | -
Glucuronate transport in via proton symport Tolcapone N-Acetyl Amino Glucuronide, periplasmatic | H+ [periplasm] + Tolcapone N-Acetyl Amino Glucuronide [periplasm] -> H+ [cytosol] + Tolcapone N-Acetyl Amino Glucuronide [cytosol] | several | - | - | -
beta-glucuronidase reaction product export Tolcapone N-Acetyl Amino Metabolite, periplasmatic | Tolcapone N-Acetyl Amino Metabolite [cytosol] -> Tolcapone N-Acetyl Amino Metabolite [periplasm] | several | - | - | -
Tolcapone N-Acetyl Amino Metabolite diffusion extracellular to periplasm | Tolcapone N-Acetyl Amino Metabolite [extracellular space] <-> Tolcapone N-Acetyl Amino Metabolite [periplasm] | several | - | - | -
Tolcapone Amine Glucuronide diffusion extracellular to periplasm | Tolcapone Amine Glucuronide [extracellular space] <-> Tolcapone Amine Glucuronide [periplasm] | several | - | - | -
Glucuronate transport in via proton symport Tolcapone Amine Glucuronide, periplasmatic | H+ [periplasm] + Tolcapone Amine Glucuronide [periplasm] -> H+ [cytosol] + Tolcapone Amine Glucuronide [cytosol] | several | - | - | -
beta-glucuronidase reaction product export Tolcapone Amine Derivative, periplasmatic | Tolcapone Amine Derivative [cytosol] -> Tolcapone Amine Derivative [periplasm] | several | - | - | -
Tolcapone Amine Derivative diffusion extracellular to periplasm | Tolcapone Amine Derivative [extracellular space] <-> Tolcapone Amine Derivative [periplasm] | several | - | - | -
Tolcapone 3-Beta-D-Glucuronide diffusion extracellular to periplasm | Tolcapone 3-Beta-D-Glucuronide [extracellular space] <-> Tolcapone 3-Beta-D-Glucuronide [periplasm] | several | - | - | -
Glucuronate transport in via proton symport Tolcapone 3-Beta-D-Glucuronide, periplasmatic | H+ [periplasm] + Tolcapone 3-Beta-D-Glucuronide [periplasm] -> H+ [cytosol] + Tolcapone 3-Beta-D-Glucuronide [cytosol] | several | - | - | -
beta-glucuronidase reaction product export Tolcapone?Ñ?è, periplasmatic | Tolcapone [cytosol] -> Tolcapone [periplasm] | several | - | - | -
Tolcapone?Ñ?è diffusion extracellular to periplasm | Tolcapone [extracellular space] <-> Tolcapone [periplasm] | several | - | - | -
beta-glucuronidase reaction product export Tempol Hydroxylamine, periplasmatic | Tempol Hydroxylamine [cytosol] -> Tempol Hydroxylamine [periplasm] | several | - | - | -
Tempol Hydroxylamine diffusion extracellular to periplasm | Tempol Hydroxylamine [extracellular space] <-> Tempol Hydroxylamine [periplasm] | several | - | - | -
Tempol 1-O-Glucuronide And 4-O-Glucoside diffusion extracellular to periplasm | Tempol 1-O-Glucuronide And 4-O-Glucoside [extracellular space] <-> Tempol 1-O-Glucuronide And 4-O-Glucoside [periplasm] | several | - | - | -
Glucuronate transport in via proton symport Tempol 1-O-Glucuronide And 4-O-Glucoside, periplasmatic | H+ [periplasm] + Tempol 1-O-Glucuronide And 4-O-Glucoside [periplasm] -> H+ [cytosol] + Tempol 1-O-Glucuronide And 4-O-Glucoside [cytosol] | several | - | - | -
Tempol 4-O-Glucuronide diffusion extracellular to periplasm | Tempol 4-O-Glucuronide [extracellular space] <-> Tempol 4-O-Glucuronide [periplasm] | several | - | - | -
Glucuronate transport in via proton symport Tempol 4-O-Glucuronide, periplasmatic | H+ [periplasm] + Tempol 4-O-Glucuronide [periplasm] -> H+ [cytosol] + Tempol 4-O-Glucuronide [cytosol] | several | - | - | -
beta-glucuronidase reaction product export Tempol 4-O-Glucoside, periplasmatic | Tempol 4-O-Glucoside [cytosol] -> Tempol 4-O-Glucoside [periplasm] | several | - | - | -
Tempol 4-O-Glucoside diffusion extracellular to periplasm | Tempol 4-O-Glucoside [extracellular space] <-> Tempol 4-O-Glucoside [periplasm] | several | - | - | -
Trehalose diffusion extracellular to periplasm | Trehalose [extracellular space] <-> Trehalose [periplasm] | several | - | - | -
trehalose transport via PEP:Pyr PTS, periplasmatic | Phosphoenolpyruvate [cytosol] + Trehalose [periplasm] -> Pyruvate [cytosol] + alpha,alpha-Trehalose 6-phosphate [cytosol] | several | 2.7.1.69 | - | -
L-tryptophan diffusion extracellular to periplasm | L-tryptophan [extracellular space] <-> L-tryptophan [periplasm] | several | - | - | -
L-tryptophan reversible transport via proton symport, periplasmatic | H+ [periplasm] + L-tryptophan [periplasm] <-> H+ [cytosol] + L-tryptophan [cytosol] | several | - | - | -
thiomethyl-sulphoxide-acetaminophen-glucuronide diffusion extracellular to periplasm | thiomethyl-sulphoxide-acetaminophen-glucuronide [extracellular space] <-> thiomethyl-sulphoxide-acetaminophen-glucuronide [periplasm] | several | - | - | -
Glucuronate transport in via proton symport thiomethyl-sulphoxide-acetaminophen-glucuronide, periplasmatic | H+ [periplasm] + thiomethyl-sulphoxide-acetaminophen-glucuronide [periplasm] -> H+ [cytosol] + thiomethyl-sulphoxide-acetaminophen-glucuronide [cytosol] | several | - | - | -
thiosulfate(2-) diffusion extracellular to periplasm | thiosulfate(2-) [extracellular space] <-> thiosulfate(2-) [periplasm] | several | - | - | -
thiosulfate transport via ABC system, periplasmatic | ATP [cytosol] + H2O [cytosol] + thiosulfate(2-) [periplasm] -> ADP [cytosol] + H+ [cytosol] + phosphate [cytosol] + thiosulfate(2-) [cytosol] | several | 3.6.3.25 | - | -
tetradecanoate (n-C14:0) diffusion extracellular to periplasm | tetradecanoate (n-C14:0) [extracellular space] <-> tetradecanoate (n-C14:0) [periplasm] | several | - | - | -
Tetradecanoate transport via proton symport, periplasmatic | H+ [periplasm] + tetradecanoate (n-C14:0) [periplasm] -> H+ [cytosol] + tetradecanoate (n-C14:0) [cytosol] | several | - | - | -
L-tyrosine diffusion extracellular to periplasm | L-tyrosine [extracellular space] <-> L-tyrosine [periplasm] | several | - | - | -
L-tyrosine reversible transport via proton symport, periplasmatic | H+ [periplasm] + L-tyrosine [periplasm] <-> H+ [cytosol] + L-tyrosine [cytosol] | several | - | - | -
uracil diffusion extracellular to periplasm | uracil [extracellular space] <-> uracil [periplasm] | several | - | - | -
uracil transport in via proton symport, periplasmatic | H+ [periplasm] + uracil [periplasm] -> H+ [cytosol] + uracil [cytosol] | several | - | - | -
Uridine diffusion extracellular to periplasm | Uridine [extracellular space] <-> Uridine [periplasm] | several | - | - | -
Uridine Transport in via Proton Symport Reversible, periplasmatic | H+ [periplasm] + Uridine [periplasm] <-> H+ [cytosol] + Uridine [cytosol] | several | - | - | -
Uridine Transport in via Sodium Symport, periplasmatic | Sodium [periplasm] + Uridine [periplasm] -> Sodium [cytosol] + Uridine [cytosol] | several | - | - | -
L-valine diffusion extracellular to periplasm | L-valine [extracellular space] <-> L-valine [periplasm] | several | - | - | -
L-valine transport via ABC system, periplasmatic | ATP [cytosol] + H2O [cytosol] + L-valine [periplasm] -> ADP [cytosol] + H+ [cytosol] + phosphate [cytosol] + L-valine [cytosol] | several | - | - | -
L-valine reversible transport via proton symport, periplasmatic | H+ [periplasm] + L-valine [periplasm] <-> H+ [cytosol] + L-valine [cytosol] | several | - | - | -
Xanthine diffusion extracellular to periplasm | Xanthine [extracellular space] <-> Xanthine [periplasm] | several | - | - | -
xanthine transport in via proton symport, periplasmatic | H+ [periplasm] + Xanthine [periplasm] -> H+ [cytosol] + Xanthine [cytosol] | several | - | - | -
aldehydo-D-xylose diffusion extracellular to periplasm | aldehydo-D-xylose [extracellular space] <-> aldehydo-D-xylose [periplasm] | several | - | - | -
D-xylose transport via ABC system, periplasmatic | ATP [cytosol] + H2O [cytosol] + aldehydo-D-xylose [periplasm] -> ADP [cytosol] + H+ [cytosol] + phosphate [cytosol] + aldehydo-D-xylose [cytosol] | several | - | - | -
D-Xylose Reversible Transport, periplasmatic | aldehydo-D-xylose [periplasm] <-> aldehydo-D-xylose [cytosol] | several | - | - | -
Zinc diffusion extracellular to periplasm | Zinc [extracellular space] <-> Zinc [periplasm] | several | - | - | -
zinc transport via ABC system, periplasmatic | ATP [cytosol] + H2O [cytosol] + Zinc [periplasm] -> ADP [cytosol] + H+ [cytosol] + phosphate [cytosol] + Zinc [cytosol] | several | 3.6.3.5 | - | -